One subsystem of Path2Models BMID000000141819, a genome-scale metabolic model of Clostridium botulinum (strain Kyoto / Type A2): 7 reactions and 6 genes.
The model assigns no subsystems; reactions are grouped by the KEGG pathway of their KEGG reaction, so a group may be only a fragment of its pathway. Arrows are two-way because the pipeline did not curate directions.

- H2O + NADP(+) + 2-Polyprenyl-6-hydroxyphenol <=> H(+) + dioxygen + 2-Polyprenylphenol + NADPH in the intracellular. 2-polyprenylphenol,NADPH:oxygen oxidoreductase (6-hydroxylating), encoded by CLM_0029.
- 3-(all-trans-octaprenyl)benzene-1,2-diol + H2O + NADP(+) <=> H(+) + 2-octaprenylphenol + dioxygen + NADPH in the intracellular. R04987 (EC 1.14.13.-), encoded by CLM_0029.
- H(+) + Phylloquinone + S-adenosyl-L-homocysteine <=> S-adenosyl-L-methionine + demethylphylloquinone in the intracellular. R06859 (EC 2.1.1.163), encoded by CLM_0551.
- H(+) + S-adenosyl-L-homocysteine + Menaquinone <=> S-adenosyl-L-methionine + 2-Demethylmenaquinone in the intracellular. S-adenosyl-L-methione:demethylmenaquinone methyltransferase (EC 2.1.1.163), encoded by CLM_0551.
- S-adenosyl-L-homocysteine + 2-Polyprenyl-3-methyl-6-methoxy-1,4-benzoquinone <=> S-adenosyl-L-methionine + 2-Polyprenyl-6-methoxy-1,4-benzoquinone in the intracellular. R08774 (EC 2.1.1.201), encoded by CLM_0551.
- H(+) + S-adenosyl-L-homocysteine + 2-Octaprenyl-3-methyl-6-methoxy-1,4-benzoquinone <=> S-adenosyl-L-methionine + 6-methoxy-2-octaprenyl-1,4-benzoquinone in the intracellular. methyltransferase (EC 2.1.1.163, 2.1.1.201), encoded by CLM_0551.
- 2-oxoglutarate + L-tyrosine zwitterion <=> 3-(4-hydroxyphenyl)pyruvate + L-glutamate in the intracellular. L-tyrosine:2-oxoglutarate aminotransferase (EC 2.6.1.1, 2.6.1.5, 2.6.1.57, 2.6.1.9), encoded by CLM_1169 or CLM_1961 or CLM_2691 or CLM_1812.

Genes: CLM_0029, CLM_0551, CLM_1169, CLM_1961, CLM_2691, CLM_1812

Subsystem: Ubiquinone and other terpenoid-quinone biosynthesis